One subsystem of AGORA2 Bacillus cereus VD102, a genome-scale metabolic model of Bacillus cereus VD102, version 2.01: 18 reactions and 22 genes.

- Glyceraldehyde 3-phosphate + H+ + Pyruvate -> CO2 + 1-deoxy-D-xylulose 5-phosphate in the cytosol. 1-deoxy-D-xylulose 5-phosphate synthase (EC 4.1.3.37), encoded by 1053228.3.760.peg.
- 1-deoxy-D-xylulose 5-phosphate + H+ + NADPH <-> 2-C-methyl-D-erythritol 4-phosphate + NADP+ in the cytosol. 1-deoxy-D-xylulose reductoisomerase, reversible (EC 1.1.1.267), encoded by (IIK_RS08170 or IIK_RS05855) or (WP_000241812.1 or WP_000790362.1).
- 2-C-methyl-D-erythritol 4-phosphate + CTP + H+ -> 4-(cytidine 5-diphospho)-2-C-methyl-D-erythritol + Diphosphate in the cytosol. 2-C-methyl-D-erythritol 4-phosphate cytidylyltransferase (EC 2.7.7.60), encoded by IIK_RS24020 or WP_000288304.1.
- 4-(cytidine 5-diphospho)-2-C-methyl-D-erythritol + ATP -> 2-phospho-4-(cytidine 5-diphospho)-2-C-methyl-D-erythritol + ADP + H+ in the cytosol. 4-(cytidine 5-diphospho)-2-C-methyl-D-erythritol kinase (EC 2.7.1.148), encoded by IIK_RS24245.
- 2-phospho-4-(cytidine 5-diphospho)-2-C-methyl-D-erythritol -> 2-C-methyl-D-erythritol 2,4-cyclodiphosphate + CMP in the cytosol. 2-C-methyl-D-erythritol 2,4-cyclodiphosphate synthase (EC 4.6.1.12), encoded by WP_000488386.1 or IIK_RS24015.
- 2-C-methyl-D-erythritol 2,4-cyclodiphosphate + NADH -> 1-hydroxy-2-methyl-2-(E)-butenyl 4-diphosphate + H2O + NAD+ in the cytosol. 2C-methyl-D-erythritol 2,4 cyclodiphosphate dehydratase (EC 1.17.7.1), encoded by IIK_RS03365.
- 1-hydroxy-2-methyl-2-(E)-butenyl 4-diphosphate + H+ + NADH -> Dimethylallyl diphosphate + H2O + NAD+ in the cytosol. 1-hydroxy-2-methyl-2-(E)-butenyl 4-diphosphate reductase (dmpp) (EC 1.17.1.2), encoded by WP_000706669.1 or IIK_RS03320.
- 1-hydroxy-2-methyl-2-(E)-butenyl 4-diphosphate + H+ + NADPH <-> Dimethylallyl diphosphate + H2O + NADP+ in the cytosol. 4-hydroxy-3-methylbut-2-enyl diphosphate reductase (NADP), reversible (EC 1.17.1.2), encoded by IIK_RS03320 or WP_000706669.1.
- Dimethylallyl diphosphate + Leachianone G <-> Diphosphate + Sophoraflavanone G in the cytosol. dimethylallyl-diphosphate:leachianone-G 2-dimethylallyltransferase, encoded by IIK_RS06410.
- Dimethylallyl diphosphate + Naringenin <-> Flavaprenin + Diphosphate in the cytosol. dimethylallyl-diphosphate:naringenin 8-dimethylallyltransferase, encoded by IIK_RS00270 or WP_000526087.1 or IIK_RS08995.
- 1-hydroxy-2-methyl-2-(E)-butenyl 4-diphosphate + H+ + NADH -> H2O + Isopentenyl diphosphate + NAD+ in the cytosol. 1-hydroxy-2-methyl-2-(E)-butenyl 4-diphosphate reductase (ipdp) (EC 1.17.1.2), encoded by WP_000706669.1 or IIK_RS03320.
- 2-trans,6-trans,10-trans-geranylgeranyl diphosphate(3-) + Isopentenyl diphosphate -> all-trans-Pentaprenyl diphosphate + Diphosphate in the cytosol. geranylgeranyltranstransferase (EC 2.5.1.81), encoded by IIK_RS26260 or (WP_000776082.1 or IIK_RS16535) or IIK_RS16545.
- Isopentenyl diphosphate + all-trans-Pentaprenyl diphosphate -> all-trans-Hexaprenyl diphosphate + Diphosphate in the cytosol. trans-pentaprenyltranstransferase (EC 2.5.1.90), encoded by IIK_RS26260 or (WP_000776082.1 or IIK_RS16535) or IIK_RS16545.
- all-trans-Hexaprenyl diphosphate + Isopentenyl diphosphate -> all-trans-Heptaprenyl diphosphate + Diphosphate in the cytosol. trans-hexaprenyltranstransferase (EC 2.5.1.30), encoded by IIK_RS26260 or ((WP_000776082.1 or IIK_RS16535) and IIK_RS16545).
- all-trans-Heptaprenyl diphosphate + Isopentenyl diphosphate -> all-trans-Octaprenyl diphosphate + Diphosphate in the cytosol. all-trans-Heptaprenyltransferase (EC 2.5.1.90), encoded by IIK_RS26260.
- Farnesyl diphosphate + 4 Isopentenyl diphosphate -> all-trans-Heptaprenyl diphosphate + 4 Diphosphate in the cytosol. prenyl transferase (EC 2.5.1.30), no gene assigned.
- 1-hydroxy-2-methyl-2-(E)-butenyl 4-diphosphate + H+ + NADPH -> H2O + Isopentenyl diphosphate + NADP+ in the cytosol. isopentenyl-diphosphateNAD(P)+ oxidoreductase (EC 1.17.1.2), encoded by IIK_RS03320 or WP_000706669.1.
- H2O + O2 + Prenyl-L-cysteine -> L-cysteine + Hydrogen peroxide + Prenal in the cytosol. S-prenyl-L-cysteine:oxygen oxidoreductase, encoded by WP_001291872.1.

Genes: IIK_RS24245, WP_000706669.1, IIK_RS03320, IIK_RS08170, IIK_RS05855, WP_000241812.1, WP_000790362.1, 1053228.3.760.peg, IIK_RS26260, WP_000776082.1, IIK_RS16535, IIK_RS16545, IIK_RS06410, IIK_RS03365, WP_000488386.1, IIK_RS24015, IIK_RS24020, WP_000288304.1, IIK_RS00270, WP_000526087.1, IIK_RS08995, WP_001291872.1

Subsystem: Terpenoid backbone biosynthesis